Cholesterol metabolism in Yersinia kristensenii ATCC 33638
Subsystem of AGORA 1.03 Yersinia kristensenii ATCC 33638, a genome-scale metabolic model of Yersinia kristensenii ATCC 33638. It holds 4 reactions and 3 genes.

reaction | equation | compartment | EC | gene rule | PMID
Dimethylallyltranstransferase | Dimethylallyl diphosphate + Isopentenyl diphosphate -> Geranyl diphosphate + Diphosphate | cytosol | 2.5.1.1 | (g.2094.peg.4705) and (g.2094.peg.3256) and (g.2094.peg.3256) | -
Geranyltranstransferase | Geranyl diphosphate + Isopentenyl diphosphate -> Farnesyl diphosphate + Diphosphate | cytosol | 2.5.1.10 | ((g.2094.peg.4705) and (g.2094.peg.3256) and (g.2094.peg.3256)) or ((g.2094.peg.3256)) | -
Farnesyltranstransferase | Farnesyl diphosphate + Isopentenyl diphosphate -> 2-trans,6-trans,10-trans-geranylgeranyl diphosphate(3-) + Diphosphate | cytosol | 2.5.1.29 | g.2094.peg.4705 | -
Farnesyltranstransferase (Trans, Trans, Cis-Geranylgeranyl Diphosphate-Generating) | Farnesyl diphosphate + Isopentenyl diphosphate -> Diphosphate + trans,trans,cis-Geranylgeranyl diphosphate | cytosol | 2.5.1.- | g.2094.peg.2311 | -